One subsystem of 380_genome (pavan-kumar-s/community_modelling), a genome-scale metabolic model of an organism or community that the file does not name: 5 reactions and 2 genes.

1. Allantoin amidohydrolase, EC 3.5.2.5
   H2O + Allantoin → Allantoate  (cytosol)
   Genes: NODE_8_320096_318822

2. allantoate amidinohydrolase (decarboxylating), EC 3.5.3.9
   H2O + 2 H+ + Allantoate → CO2 + NH3 + Ureidoglycine  (cytosol)
   Genes: NODE_2_282777_283886

3. allantoate amidohydrolase, EC 3.5.3.9
   2 H2O + 2 H+ + Allantoate → CO2 + 2 NH3 + Ureidoglycolate  (cytosol)
   Genes: NODE_2_282777_283886

4. Allantoin amidohydrolase, EC 3.5.2.5
   H2O + (R)-Allantoin → Allantoate  (cytosol)
   Genes: NODE_8_320096_318822

5. (S)(+)-Allantoin amidohydrolase, EC 3.5.2.5
   H2O + (S)-(+)-allantoin → Allantoate  (cytosol)
   Genes: NODE_8_320096_318822

Subsystem: allantoin degradation to ureidoglycolate II (ammonia producing)